Glycerophospholipid metabolism in Escherichia coli M718 (part 2 of 2)
Subsystem of AGORA2 Escherichia coli M718, a genome-scale metabolic model of Escherichia coli M718, version 2.01. It holds 204 reactions and 74 genes.

104. anteisoheptadecanoyl-phosphatidylserine decarboxylase (PSDAI17), EC 4.1.1.65
   H+ + Phosphatidylserine (14-methyl-hexadecanoyl, anteiso-C17) => CO2 + Phosphatidylethanolamine (14-methyl-hexadecanoyl, anteiso-C17)  (cytosol)
   Genes: ECJG_RS00800
   MetaNetX MNXR28690

105. isotetradecanoyl-glycerol-3-phosphate O-acyltransferase (G3PATI14), EC 2.3.1.15
   Glycerol 3-phosphate + H+ + fa1coa,Iso-C14:0 CoA Isotetradecanoyl-CoA => 1-isotetradecanoyl-sn-glycerol 3-phosphate (12-methyl-tridecanoyl, iso-C14) + CoA  (cytosol)
   Genes: (WP_001272796.1 or ECJG_RS01405) or (ECJG_RS06945 and ECJG_RS17975)
   MetaNetX MNXR28664

106. isotetradecanoyl-1-acylglycerol-3-phosphate O-acyltransferase (ACOAAGPATI14), EC 2.3.1.51
   1-isotetradecanoyl-sn-glycerol 3-phosphate (12-methyl-tridecanoyl, iso-C14) + fa1coa,Iso-C14:0 CoA Isotetradecanoyl-CoA => CoA + H+ + 1,2-diisotetradecanoyl-sn-glycerol 3-phosphate (12-methyl-tridecanoyl, iso-C14)  (cytosol)
   Genes: WP_001308112.1 or ECJG_RS07110
   MetaNetX MNXR28673

107. isotetradecanoyl-phosphatidate cytidylyltransferase (DASYNI14), EC 2.7.7.41
   CTP + H+ + 1,2-diisotetradecanoyl-sn-glycerol 3-phosphate (12-methyl-tridecanoyl, iso-C14) => CDP-1,2-diisotetradecanoylglycerol (12-methyl-tridecanoyl, iso-C14) + Diphosphate  (cytosol)
   Genes: ECJG_RS22810 or ECJG_RS15765 or WP_000922446.1
   MetaNetX MNXR80503

108. isotetradecanoyl-CDPdiacylglycerolsn-glycerol-3-phosphate 3-phosphatidyltransferase (PGSAI14), EC 2.7.8.5
   CDP-1,2-diisotetradecanoylglycerol (12-methyl-tridecanoyl, iso-C14) + Glycerol 3-phosphate => CMP + H+ + Phosphatidylglycerophosphate (12-methyltridecanoyl, iso-C14)  (cytosol)
   Genes: ECJG_RS12895 or WP_001160187.1 or ECJG_RS15770
   MetaNetX MNXR28718

109. isotetradecanoyl-Phosphatidylglycerophosphate phosphohydrolase (PGPPI14), EC 3.1.3.27
   H2O + Phosphatidylglycerophosphate (12-methyltridecanoyl, iso-C14) => Phosphatidylglycerol (12-methyltridecanoyl, iso-C14) + phosphate  (cytosol)
   Genes: (WP_000154043.1 or ECJG_RS21605) or (WP_001256538.1 or ECJG_RS17130)
   MetaNetX MNXR28724

110. isotetradecanoyl-CDPdiacylglycerol-serine O-phosphatidyltransferase (PSSAI14), EC 2.7.8.8
   CDP-1,2-diisotetradecanoylglycerol (12-methyl-tridecanoyl, iso-C14) + L-serine => CMP + H+ + Phosphatidylserine (12-methyl-tridecanoyl, iso-C14)  (cytosol)
   Genes: ECJG_RS09675
   MetaNetX MNXR28685

111. isotetradecanoyl-phosphatidylserine decarboxylase (PSDI14), EC 4.1.1.65
   H+ + Phosphatidylserine (12-methyl-tridecanoyl, iso-C14) => CO2 + Phosphatidylethanolamine (12-methyl-tridecanoyl, iso-C14)  (cytosol)
   Genes: ECJG_RS00800
   MetaNetX MNXR28691

112. isopentadecanoyl-glycerol-3-phosphate O-acyltransferase (G3PATI15), EC 2.3.1.15
   Glycerol 3-phosphate + H+ + fa3coa,Iso-C15:0 CoA Isopentadecanoyl-CoA => 1-isopentadecanoyl-sn-glycerol 3-phosphate (13-methyl-tetradecanoyl, iso-C15) + CoA  (cytosol)
   Genes: (ECJG_RS01405 or WP_001272796.1) or (ECJG_RS06945 and ECJG_RS17975)
   MetaNetX MNXR28665

113. isopentadecanoyl-1-acylglycerol-3-phosphate O-acyltransferase (ACOAAGPATI15), EC 2.3.1.51
   1-isopentadecanoyl-sn-glycerol 3-phosphate (13-methyl-tetradecanoyl, iso-C15) + fa3coa,Iso-C15:0 CoA Isopentadecanoyl-CoA => CoA + H+ + 1,2-diisopentadecanoyl-sn-glycerol 3-phosphate (13-methyl-tetradecanoyl, iso-C15)  (cytosol)
   Genes: ECJG_RS07110 or WP_001308112.1
   MetaNetX MNXR28674

114. isopentadecanoyl-phosphatidate cytidylyltransferase (DASYNI15), EC 2.7.7.41
   CTP + H+ + 1,2-diisopentadecanoyl-sn-glycerol 3-phosphate (13-methyl-tetradecanoyl, iso-C15) => CDP-1,2-diisopentadecanoylglycerol (13-methyl-tetradecanoyl, iso-C15) + Diphosphate  (cytosol)
   Genes: ECJG_RS22810 or WP_000922446.1 or ECJG_RS15765
   MetaNetX MNXR80504

115. isopentadecanoyl-CDPdiacylglycerolsn-glycerol-3-phosphate 3-phosphatidyltransferase (PGSAI15), EC 2.7.8.5
   CDP-1,2-diisopentadecanoylglycerol (13-methyl-tetradecanoyl, iso-C15) + Glycerol 3-phosphate => CMP + H+ + Phosphatidylglycerophosphate (13-methyltetradecanoyl, iso-C15)  (cytosol)
   Genes: ECJG_RS15770 or WP_001160187.1 or ECJG_RS12895
   MetaNetX MNXR28719

116. isopentadecanoyl-Phosphatidylglycerophosphate phosphohydrolase (PGPPI15), EC 3.1.3.27
   H2O + Phosphatidylglycerophosphate (13-methyltetradecanoyl, iso-C15) => Phosphatidylglycerol (13-methyltetradecanoyl, iso-C15) + phosphate  (cytosol)
   Genes: (ECJG_RS21605 or WP_000154043.1) or (ECJG_RS17130 or WP_001256538.1)
   MetaNetX MNXR28725

117. isopentadecanoyl-CDPdiacylglycerol-serine O-phosphatidyltransferase (PSSAI15), EC 2.7.8.8
   CDP-1,2-diisopentadecanoylglycerol (13-methyl-tetradecanoyl, iso-C15) + L-serine => CMP + H+ + Phosphatidylserine (13-methyl-tetradecanoyl, iso-C15)  (cytosol)
   Genes: ECJG_RS09675
   MetaNetX MNXR28686

118. isopentadecanoyl-phosphatidylserine decarboxylase (PSDI15), EC 4.1.1.65
   H+ + Phosphatidylserine (13-methyl-tetradecanoyl, iso-C15) => CO2 + Phosphatidylethanolamine (13-methyl-tetradecanoyl, iso-C15)  (cytosol)
   Genes: ECJG_RS00800
   MetaNetX MNXR28692

119. isohexadecanoyl-glycerol-3-phosphate O-acyltransferase (G3PATI16), EC 2.3.1.15
   Glycerol 3-phosphate + H+ + fa6coa,Iso-C16:0 CoA Isohexadecanoyl-CoA => 1-isohexadecanoyl-sn-glycerol 3-phosphate (14-methyl-pentadecanoyl, iso-C16) + CoA  (cytosol)
   Genes: (ECJG_RS01405 or WP_001272796.1) or (ECJG_RS17975 and ECJG_RS06945)
   MetaNetX MNXR28667

120. isohexadecanoyl-1-acylglycerol-3-phosphate O-acyltransferase (ACOAAGPATI16), EC 2.3.1.51
   1-isohexadecanoyl-sn-glycerol 3-phosphate (14-methyl-pentadecanoyl, iso-C16) + fa6coa,Iso-C16:0 CoA Isohexadecanoyl-CoA => CoA + H+ + 1,2-diisohexadecanoyl-sn-glycerol 3-phosphate (14-methyl-pentadecanoyl, iso-C16)  (cytosol)
   Genes: WP_001308112.1 or ECJG_RS07110
   MetaNetX MNXR28676

121. isohexadecanoyl-phosphatidate cytidylyltransferase (DASYNI16), EC 2.7.7.41
   CTP + H+ + 1,2-diisohexadecanoyl-sn-glycerol 3-phosphate (14-methyl-pentadecanoyl, iso-C16) => CDP-1,2-diisohexadecanoylglycerol (14-methyl-pentadecanoyl, iso-C16) + Diphosphate  (cytosol)
   Genes: ECJG_RS15765 or WP_000922446.1 or ECJG_RS22810
   MetaNetX MNXR80506

122. isohexadecanoyl-CDPdiacylglycerolsn-glycerol-3-phosphate 3-phosphatidyltransferase (PGSAI16), EC 2.7.8.5
   CDP-1,2-diisohexadecanoylglycerol (14-methyl-pentadecanoyl, iso-C16) + Glycerol 3-phosphate => CMP + H+ + Phosphatidylglycerophosphate (14-methylpentadecanoyl, iso-C16)  (cytosol)
   Genes: WP_001160187.1 or ECJG_RS12895 or ECJG_RS15770
   MetaNetX MNXR28721

123. isohexadecanoyl-Phosphatidylglycerophosphate phosphohydrolase (PGPPI16), EC 3.1.3.27
   H2O + Phosphatidylglycerophosphate (14-methylpentadecanoyl, iso-C16) => Phosphatidylglycerol (14-methylpentadecanoyl, iso-C16) + phosphate  (cytosol)
   Genes: (WP_000154043.1 or ECJG_RS21605) or (WP_001256538.1 or ECJG_RS17130)
   MetaNetX MNXR28727

124. isohexadecanoyl-CDPdiacylglycerol-serine O-phosphatidyltransferase (PSSAI16), EC 2.7.8.8
   CDP-1,2-diisohexadecanoylglycerol (14-methyl-pentadecanoyl, iso-C16) + L-serine => CMP + H+ + Phosphatidylserine (14-methyl-pentadecanoyl, iso-C16)  (cytosol)
   Genes: ECJG_RS09675
   MetaNetX MNXR28688

125. isohexadecanoyl-phosphatidylserine decarboxylase (PSDI16), EC 4.1.1.65
   H+ + Phosphatidylserine (14-methyl-pentadecanoyl, iso-C16) => CO2 + Phosphatidylethanolamine (14-methyl-pentadecanoyl, iso-C16)  (cytosol)
   Genes: ECJG_RS00800
   MetaNetX MNXR28694

126. isoheptadecanoyl-glycerol-3-phosphate O-acyltransferase (G3PATI17), EC 2.3.1.15
   Glycerol 3-phosphate + fa11coa, Iso-C17:0 CoA Isoheptadecanoyl-CoA => 1-isoheptadecanoyl-sn-glycerol 3-phosphate (15-methyl-hexadecanoyl, iso-C17) + CoA  (cytosol)
   Genes: (ECJG_RS01405 or WP_001272796.1) or (ECJG_RS17975 and ECJG_RS06945)
   MetaNetX MNXR28662

127. isoheptadecanoyl-1-acylglycerol-3-phosphate O-acyltransferase (ACOAAGPATI17), EC 2.3.1.51
   1-isoheptadecanoyl-sn-glycerol 3-phosphate (15-methyl-hexadecanoyl, iso-C17) + fa11coa, Iso-C17:0 CoA Isoheptadecanoyl-CoA => CoA + 1,2-diisoheptadecanoyl-sn-glycerol 3-phosphate (15-methyl-hexadecanoyl, iso-C17)  (cytosol)
   Genes: WP_001308112.1 or ECJG_RS07110
   MetaNetX MNXR28672

128. isoheptadecanoyl-phosphatidate cytidylyltransferase (DASYNI17), EC 2.7.7.41
   CTP + H+ + 1,2-diisoheptadecanoyl-sn-glycerol 3-phosphate (15-methyl-hexadecanoyl, iso-C17) => CDP-1,2-diisoheptadecanoylglycerol (15-methyl-hexadecanoyl, iso-C17) + Diphosphate  (cytosol)
   Genes: ECJG_RS22810 or ECJG_RS15765 or WP_000922446.1
   MetaNetX MNXR80501

129. isoheptadecanoyl-CDPdiacylglycerolsn-glycerol-3-phosphate 3-phosphatidyltransferase (PGSAI17), EC 2.7.8.5
   CDP-1,2-diisoheptadecanoylglycerol (15-methyl-hexadecanoyl, iso-C17) + Glycerol 3-phosphate => CMP + H+ + Phosphatidylglycerophosphate (15-methyl-hexadecanoyl, iso-C17)  (cytosol)
   Genes: ECJG_RS15770 or WP_001160187.1 or ECJG_RS12895
   MetaNetX MNXR28716

130. isoheptadecanoyl-Phosphatidylglycerophosphate phosphohydrolase (PGPPI17), EC 3.1.3.27
   H2O + Phosphatidylglycerophosphate (15-methyl-hexadecanoyl, iso-C17) => Phosphatidylglycerol (15-methyl-hexadecanoyl, iso-C17) + phosphate  (cytosol)
   Genes: (ECJG_RS21605 or WP_000154043.1) or (ECJG_RS17130 or WP_001256538.1)
   MetaNetX MNXR28722

131. isoheptadecanoyl-CDPdiacylglycerol-serine O-phosphatidyltransferase (PSSAI17), EC 2.7.8.8
   CDP-1,2-diisoheptadecanoylglycerol (15-methyl-hexadecanoyl, iso-C17) + L-serine => CMP + H+ + Phosphatidylserine (15-methyl-hexadecanoyl, iso-C17)  (cytosol)
   Genes: ECJG_RS09675
   MetaNetX MNXR28683

132. isoheptadecanoyl-phosphatidylserine decarboxylase (PSDI17), EC 4.1.1.65
   H+ + Phosphatidylserine (15-methyl-hexadecanoyl, iso-C17) => CO2 + Phosphatidylethanolamine (15-methyl-hexadecanoyl, iso-C17)  (cytosol)
   Genes: ECJG_RS00800
   MetaNetX MNXR28689

133. Glycerol-3-Phosphate Dehydrogenase (NAD) (G3PD1), EC 1.1.1.94
   Glycerol 3-phosphate + NAD+ <=> Dihydroxyacetone phosphate + H+ + NADH  (cytosol)
   Genes: ECJG_RS04260 or ECJG_RS04260
   MetaNetX MNXR2438

134. Alkaline Phosphatase (ALKP), EC 3.1.3.1
   Dihydroxyacetone phosphate + H2O => glycerone + phosphate  (cytosol)
   Genes: (WP_001312598.1 or ECJG_RS21775) or WP_000114248.1
   MetaNetX MNXR662

135. Acyl-CoA:glycerone-phosphate O-acyltransferase (GPOAT)
   Acyl coenzyme A + Dihydroxyacetone phosphate <=> 1-acylglycerone 3-phosphate(2-) + CoA + H+  (cytosol)
   Genes: ECJG_RS01575 or WP_001122780.1

136. glycerol-3-phosphate dehydrogenase (NADP) (G3PD2), EC 1.1.1.94
   Glycerol 3-phosphate + NADP+ => Dihydroxyacetone phosphate + H+ + NADPH  (cytosol)
   Genes: ECJG_RS04260 or ECJG_RS04260
   Rhea 11099; KEGG R00844; MetaNetX MNXR99877

137. glycerol-3-phosphate dehydrogenase (ubiquinone-8) (G3PD5), EC 1.1.99.5
   Glycerol 3-phosphate + Ubiquinone-8 => Dihydroxyacetone phosphate + Ubiquinol-8  (cytosol)
   Genes: WP_000448130.1
   MetaNetX MNXR69074

138. glycerol-3-phosphate dehydrogenase (menaquinone-8) (G3PD6), EC 1.1.99.5
   Glycerol 3-phosphate + Menaquinone 8 => Dihydroxyacetone phosphate + Menaquinol 8  (cytosol)
   Genes: ECJG_RS05335 or ((ECJG_RS11375 or WP_001209886.1) and ECJG_RS11380)
   MetaNetX MNXR26706

139. glycerol-3-phosphate dehydrogenase (demethylmenaquinone-8) (G3PD7), EC 1.1.99.5
   2-Demethylmenaquinone 8 + Glycerol 3-phosphate => 2-Demethylmenaquinol 8 + Dihydroxyacetone phosphate  (cytosol)
   Genes: ECJG_RS05335 or (ECJG_RS11380 and (ECJG_RS11375 or WP_001209886.1))
   MetaNetX MNXR69075

140. glycerol 3 phosphate dehydrogenase FAD irreversible (G3PD8i)
   FAD + Glycerol 3-phosphate => Dihydroxyacetone phosphate + FADH2  (cytosol)
   Genes: (ECJG_RS11375 or WP_001209886.1) or ECJG_RS05335 or ECJG_RS11380 or WP_000448130.1

141. Phosphatidylserine syntase (n-C14:0) (PSSA140), EC 2.7.8.8
   CDP-1,2-ditetradecanoylglycerol + L-serine => CMP + H+ + phosphatidylserine (ditetradecanoyl, n-C14:0)  (cytosol)
   Genes: ECJG_RS09675
   MetaNetX MNXR69813

142. Phosphatidylserine decarboxylase (n-C14:0) (PSD140), EC 4.1.1.65
   H+ + phosphatidylserine (ditetradecanoyl, n-C14:0) => CO2 + phosphatidylethanolamine (ditetradecanoyl, n-C14:0)  (cytosol)
   Genes: ECJG_RS00800
   MetaNetX MNXR69802

143. N-Acyl-L-amino-acid amidohydrolase (ALAAH)
   N-Acyl-L-amino acid + H2O <=> R total + H+ + L-2-Amino acid  (cytosol)
   Genes: WP_001277777.1

144. 6-carboxyhexanoate-CoA ligase (CHCOAL), EC 6.2.1.14
   ATP + CoA + Pimelate => AMP + Pimeloyl-CoA + Diphosphate  (cytosol)
   MetaNetX MNXR1141

145. diacylglycerol kinase (n-C12:0) (DAGK120), EC 2.7.1.107
   1,2-Diacyl-sn-glycerol (didodecanoyl, n-C12:0) + ATP => ADP + H+ + 1,2-didodecanoyl-sn-glycerol 3-phosphate  (cytosol)
   Genes: WP_000002907.1 or ECJG_RS01400
   MetaNetX MNXR94179

146. diacylglycerol kinase (n-C14:0) (DAGK140), EC 2.7.1.107
   1,2-Diacyl-sn-glycerol (ditetradecanoyl, n-C14:0) + ATP => ADP + H+ + 1,2-ditetradecanoyl-sn-glycerol 3-phosphate  (cytosol)
   Genes: WP_000002907.1 or ECJG_RS01400
   MetaNetX MNXR94180

147. diacylglycerol kinase (n-C14:1) (DAGK141), EC 2.7.1.107
   1,2-Diacyl-sn-glycerol (ditetradec-7-enoyl, n-C14:1) + ATP => ADP + H+ + 1,2-ditetradec-7-enoyl-sn-glycerol 3-phosphate  (cytosol)
   Genes: ECJG_RS01400 or WP_000002907.1
   MetaNetX MNXR94181

148. diacylglycerol kinase (n-C16:0) (DAGK160), EC 2.7.1.107
   1,2-Diacyl-sn-glycerol (dihexadecanoyl, n-C16:0) + ATP => ADP + H+ + 1,2-dihexadecanoyl-sn-glycerol 3-phosphate  (cytosol)
   Genes: ECJG_RS01400 or WP_000002907.1
   MetaNetX MNXR82117

149. diacylglycerol kinase (n-C16:1) (DAGK161), EC 2.7.1.107
   1,2-Diacyl-sn-glycerol (dihexadec-9-enoyl, n-C16:1) + ATP => ADP + H+ + 1,2-dihexadec-9-enoyl-sn-glycerol 3-phosphate  (cytosol)
   Genes: ECJG_RS01400 or WP_000002907.1
   MetaNetX MNXR94182

150. diacylglycerol kinase (n-C18:0) (DAGK180), EC 2.7.1.107
   1,2-Diacyl-sn-glycerol (dioctadecanoyl, n-C18:0) + ATP => ADP + H+ + 1,2-dioctadecanoyl-sn-glycerol 3-phosphate  (cytosol)
   Genes: ECJG_RS01400 or WP_000002907.1
   MetaNetX MNXR94183

151. diacylglycerol kinase (n-C18:1) (DAGK181), EC 2.7.1.107
   1,2-Diacyl-sn-glycerol (dioctadec-11-enoyl, n-C18:1) + ATP => ADP + H+ + 1,2-dioctadec-11-enoyl-sn-glycerol 3-phosphate  (cytosol)
   Genes: WP_000002907.1 or ECJG_RS01400
   MetaNetX MNXR94184

152. Ethanolamine-Phosphate Cytidylyltransferase (EPCTX), EC 2.7.7.14
   (2-Aminoethyl)phosphonate + CTP + H+ => CMP-2-aminoethylphosphonate + Diphosphate  (cytosol)
   Genes: ECJG_RS20275

153. Glycerophosphodiester Phosphodiesterase (Glycerophosphocholine) (GPDDA1), EC 3.1.4.2, 3.1.4.46
   sn-Glycero-3-phosphocholine + H2O => Choline + Glycerol 3-phosphate + H+  (cytosol)
   Genes: (ECJG_RS05230 or WP_000073575.1 or WP_000779095.1) or ECJG_RS11385
   Rhea 16064; KEGG R01030; MetaNetX MNXR100410

154. Choline dehydrogenase (NADP) (CHOLDH)
   Choline + NADP+ <=> betaine aldehyde + H+ + NADPH  (cytosol)
   Genes: ECJG_RS04350 or WP_000645193.1 or ECJG_RS17325 or ECJG_RS22055 or WP_071987155.1 or ECJG_RS15065 or ECJG_RS00265 or WP_000737361.1

155. Phosphatidylcholine:Sterol O-Acyltransferase (HMR_0634), EC 2.3.1.43
   cholesterol + Phosphatidylcholine => lysophosphatidylcholine + cholesterol ester  (cytosol)
   Genes: WP_000118813.1 or ECJG_RS19660 or WP_000524942.1
   Rhea 21207; KEGG R02114

156. Lysolecithin 2,3-acylmutase (LPCHOL23AM)
   2-Acyl-Sn-Glycero-3-Phosphocholine <=> lysophosphatidylcholine  (cytosol)
   Genes: WP_000071137.1 or ECJG_RS06385

157. anteisoheptadecanoyl-Diacylglycerol kinase (IAHDGK), EC 2.7.1.107
   1,2-Dianteisoheptadecanoyl-sn-glycerol + ATP => ADP + H+ + 1,2-dianteisoheptadecanoyl-sn-glycerol 3-phosphate (14-methyl-hexadecanoyl, anteiso-C17)  (cytosol)
   Genes: WP_000002907.1 or ECJG_RS01400
   MetaNetX MNXR28711

158. anteisopentadecanoyl-Diacylglycerol kinase (IAPDGK), EC 2.7.1.107
   1,2-Dianteisopentadecanoyl-sn-glycerol + ATP => ADP + H+ + 1,2-dianteisopentadecanoyl-sn-glycerol 3-phosphate (12-methyl-tetradecanoyl, anteiso-C15)  (cytosol)
   Genes: WP_000002907.1 or ECJG_RS01400
   MetaNetX MNXR28714

159. isoheptadecanoyl-Diacylglycerol kinase (IHDGK), EC 2.7.1.107
   1,2-Diisoheptadecanoyl-sn-glycerol + ATP => ADP + H+ + 1,2-diisoheptadecanoyl-sn-glycerol 3-phosphate (15-methyl-hexadecanoyl, iso-C17)  (cytosol)
   Genes: ECJG_RS01400 or WP_000002907.1
   MetaNetX MNXR28710

160. isohexadecanoyl-Diacylglycerol kinase (IHXDGK), EC 2.7.1.107
   1,2-Diisohexadecanoyl-sn-glycerol + ATP => ADP + H+ + 1,2-diisohexadecanoyl-sn-glycerol 3-phosphate (14-methyl-pentadecanoyl, iso-C16)  (cytosol)
   Genes: WP_000002907.1 or ECJG_RS01400
   MetaNetX MNXR28715

161. isopentadecanoyl-Diacylglycerol kinase (IPDGK), EC 2.7.1.107
   1,2-Diisopentadecanoyl-sn-glycerol + ATP => ADP + H+ + 1,2-diisopentadecanoyl-sn-glycerol 3-phosphate (13-methyl-tetradecanoyl, iso-C15)  (cytosol)
   Genes: WP_000002907.1 or ECJG_RS01400
   MetaNetX MNXR28713

162. isotetradecanoyl-Diacylglycerol kinase (ITDGK), EC 2.7.1.107
   1,2-Diisotetradecanoyl-sn-glycerol + ATP => ADP + H+ + 1,2-diisotetradecanoyl-sn-glycerol 3-phosphate (12-methyl-tridecanoyl, iso-C14)  (cytosol)
   Genes: WP_000002907.1 or ECJG_RS01400
   MetaNetX MNXR28712

163. Lysophospholipase L1 (2-acylglycerophosphoethanolamine, n-C12:0) (LPLIPAL1E120), EC 3.1.1.5
   1-Acyl-sn-glycero-3-phosphoethanolamine (n-C12:0) + H2O => laurate + sn-Glycero-3-phosphoethanolamine + H+  (cytosol)
   Genes: ECJG_RS02990 or WP_000487654.1
   MetaNetX MNXR94194

164. Glycerophosphodiester phosphodiesterase (Glycerophosphoethanolamine) (GPDDA2), EC 3.1.4.46
   sn-Glycero-3-phosphoethanolamine + H2O => Ethanolamine + Glycerol 3-phosphate + H+  (cytosol)
   Genes: (ECJG_RS05230 or WP_000073575.1 or WP_000779095.1) or ECJG_RS11385
   MetaNetX MNXR2803

165. Lysophospholipase L1 (2-acylglycerophosphoethanolamine, n-C14:0) (LPLIPAL1E140), EC 3.1.1.5
   1-Acyl-sn-glycero-3-phosphoethanolamine (n-C14:0) + H2O => sn-Glycero-3-phosphoethanolamine + H+ + tetradecanoate (n-C14:0)  (cytosol)
   Genes: ECJG_RS02990 or WP_000487654.1
   MetaNetX MNXR3277

166. Lysophospholipase L1 (2-acylglycerophosphoethanolamine, n-C14:1) (LPLIPAL1E141), EC 3.1.1.5
   1-Acyl-sn-glycero-3-phosphoethanolamine (n-C14:1) + H2O => sn-Glycero-3-phosphoethanolamine + H+ + tetradecenoate (n-C14:1)  (cytosol)
   Genes: WP_000487654.1 or ECJG_RS02990
   MetaNetX MNXR94195

167. Lysophospholipase L1 (2-acylglycerophosphoethanolamine, n-C16:0) (LPLIPAL1E160), EC 3.1.1.5
   1-Acyl-sn-glycero-3-phosphoethanolamine (n-C16:0) + H2O => sn-Glycero-3-phosphoethanolamine + H+ + Hexadecanoate (n-C16:0)  (cytosol)
   Genes: WP_000487654.1 or ECJG_RS02990
   MetaNetX MNXR3279

168. Lysophospholipase L1 (2-acylglycerophosphoethanolamine, n-C16:1) (LPLIPAL1E161), EC 3.1.1.5
   1-Acyl-sn-glycero-3-phosphoethanolamine (n-C16:1) + H2O => sn-Glycero-3-phosphoethanolamine + H+ + Hexadecenoate (n-C16:1)  (cytosol)
   Genes: WP_000487654.1 or ECJG_RS02990
   MetaNetX MNXR94196

169. Lysophospholipase L1 (2-acylglycerophosphoethanolamine, n-C18:0) (LPLIPAL1E180), EC 3.1.1.5
   1-Acyl-sn-glycero-3-phosphoethanolamine (n-C18:0) + H2O => sn-Glycero-3-phosphoethanolamine + H+ + octadecanoate (n-C18:0)  (cytosol)
   Genes: ECJG_RS02990 or WP_000487654.1
   MetaNetX MNXR80382

170. Lysophospholipase L1 (2-acylglycerophosphoethanolamine, n-C18:1) (LPLIPAL1E181), EC 3.1.1.5
   1-Acyl-sn-glycero-3-phosphoethanolamine (n-C18:1) + H2O => sn-Glycero-3-phosphoethanolamine + H+ + octadecenoate (n-C18:1)  (cytosol)
   Genes: WP_000487654.1 or ECJG_RS02990
   MetaNetX MNXR80383

171. Lysophospholipase L1 (2-acylglycerophosphoglycerol, n-C12:0) (LPLIPAL1G120), EC 3.1.1.5
   1-Acyl-sn-glycero-3-phosphoglycerol (n-C12:0) + H2O => laurate + Glycerophosphoglycerol + H+  (cytosol)
   Genes: WP_000487654.1 or ECJG_RS02990
   MetaNetX MNXR94197

172. Glycerophosphodiester phosphodiesterase (Glycerophosphoglycerol) (GPDDA4), EC 3.1.4.46
   Glycerophosphoglycerol + H2O => Glycerol 3-phosphate + Glycerol + H+  (cytosol)
   Genes: (ECJG_RS05230 or WP_000073575.1 or WP_000779095.1) or ECJG_RS11385
   MetaNetX MNXR69183

173. Lysophospholipase L1 (2-acylglycerophosphoglycerol, n-C14:0) (LPLIPAL1G140), EC 3.1.1.5
   1-Acyl-sn-glycero-3-phosphoglycerol (n-C14:0) + H2O => Glycerophosphoglycerol + H+ + tetradecanoate (n-C14:0)  (cytosol)
   Genes: WP_000487654.1 or ECJG_RS02990
   MetaNetX MNXR94198

174. Lysophospholipase L1 (2-acylglycerophosphoglycerol, n-C14:1) (LPLIPAL1G141), EC 3.1.1.5
   1-Acyl-sn-glycero-3-phosphoglycerol (n-C14:1) + H2O => Glycerophosphoglycerol + H+ + tetradecenoate (n-C14:1)  (cytosol)
   Genes: ECJG_RS02990 or WP_000487654.1
   MetaNetX MNXR94199

175. Lysophospholipase L1 (2-acylglycerophosphoglycerol, n-C16:0) (LPLIPAL1G160), EC 3.1.1.5
   1-Acyl-sn-glycero-3-phosphoglycerol (n-C16:0) + H2O => Glycerophosphoglycerol + H+ + Hexadecanoate (n-C16:0)  (cytosol)
   Genes: ECJG_RS02990 or WP_000487654.1
   MetaNetX MNXR94200

176. Lysophospholipase L1 (2-acylglycerophosphoglycerol, n-C16:1) (LPLIPAL1G161), EC 3.1.1.5
   1-Acyl-sn-glycero-3-phosphoglycerol (n-C16:1) + H2O => Glycerophosphoglycerol + H+ + Hexadecenoate (n-C16:1)  (cytosol)
   Genes: ECJG_RS02990 or WP_000487654.1
   MetaNetX MNXR94201

177. Lysophospholipase L1 (2-acylglycerophosphoglycerol, n-C18:0) (LPLIPAL1G180), EC 3.1.1.5
   1-Acyl-sn-glycero-3-phosphoglycerol (n-C18:0) + H2O => Glycerophosphoglycerol + H+ + octadecanoate (n-C18:0)  (cytosol)
   Genes: WP_000487654.1 or ECJG_RS02990
   MetaNetX MNXR94202

178. Lysophospholipase L1 (2-acylglycerophosphoglycerol, n-C18:1) (LPLIPAL1G181), EC 3.1.1.5
   1-Acyl-sn-glycero-3-phosphoglycerol (n-C18:1) + H2O => Glycerophosphoglycerol + H+ + octadecenoate (n-C18:1)  (cytosol)
   Genes: ECJG_RS02990 or WP_000487654.1
   MetaNetX MNXR69346

179. Lysophospholipase L2 (2-acylglycerophosphotidate, n-C12:0) (LPLIPAL2A120), EC 3.1.1.5
   2-dodecanoyl-sn-glycerol 3-phosphate + H2O => laurate + Glycerol 3-phosphate + 2 H+  (cytosol)
   Genes: ECJG_RS02990 or WP_000487654.1
   MetaNetX MNXR69347

180. Lysophospholipase L2 (2-acylglycerophosphotidate, n-C14:0) (LPLIPAL2A140), EC 3.1.1.5
   2-tetradecanoyl-sn-glycerol 3-phosphate + H2O => Glycerol 3-phosphate + 2 H+ + tetradecanoate (n-C14:0)  (cytosol)
   Genes: ECJG_RS02990 or WP_000487654.1
   MetaNetX MNXR69348

181. Lysophospholipase L2 (2-acylglycerophosphotidate, n-C14:1) (LPLIPAL2A141), EC 3.1.1.5
   2-tetradec-7-enoyl-sn-glycerol 3-phosphate + H2O => Glycerol 3-phosphate + 2 H+ + tetradecenoate (n-C14:1)  (cytosol)
   Genes: WP_000487654.1 or ECJG_RS02990
   MetaNetX MNXR69349

182. Lysophospholipase L2 (2-acylglycerophosphotidate, n-C16:0) (LPLIPAL2A160), EC 3.1.1.5
   2-hexadecanoyl-sn-glycerol 3-phosphate + H2O => Glycerol 3-phosphate + 2 H+ + Hexadecanoate (n-C16:0)  (cytosol)
   Genes: WP_000487654.1 or ECJG_RS02990
   MetaNetX MNXR83224

183. Lysophospholipase L2 (2-acylglycerophosphotidate, n-C16:1) (LPLIPAL2A161), EC 3.1.1.5
   2-hexadec-9-enoyl-sn-glycerol 3-phosphate + H2O => Glycerol 3-phosphate + 2 H+ + Hexadecenoate (n-C16:1)  (cytosol)
   Genes: ECJG_RS02990 or WP_000487654.1
   MetaNetX MNXR80385

184. Lysophospholipase L2 (2-acylglycerophosphotidate, n-C18:0) (LPLIPAL2A180), EC 3.1.1.5
   2-octadecanoyl-sn-glycerol 3-phosphate + H2O => Glycerol 3-phosphate + 2 H+ + octadecanoate (n-C18:0)  (cytosol)
   Genes: WP_000487654.1 or ECJG_RS02990
   MetaNetX MNXR83225

185. Lysophospholipase L2 (2-acylglycerophosphotidate, n-C18:1) (LPLIPAL2A181), EC 3.1.1.5
   2-octadec-11-enoyl-sn-glycerol 3-phosphate + H2O => Glycerol 3-phosphate + 2 H+ + octadecenoate (n-C18:1)  (cytosol)
   Genes: ECJG_RS02990 or WP_000487654.1
   MetaNetX MNXR69352

186. Lysophospholipase L2 (2-acylglycerophosphoethanolamine, n-C12:0) (LPLIPAL2E120), EC 3.1.1.5
   2-Acyl-sn-glycero-3-phosphoethanolamine (n-C12:0) + H2O => laurate + sn-Glycero-3-phosphoethanolamine + H+  (cytosol)
   Genes: ECJG_RS02990 or WP_000487654.1
   MetaNetX MNXR94217

187. Lysophospholipase L2 (2-acylglycerophosphoethanolamine, n-C14:0) (LPLIPAL2E140), EC 3.1.1.5
   2-Acyl-sn-glycero-3-phosphoethanolamine (n-C14:0) + H2O => sn-Glycero-3-phosphoethanolamine + H+ + tetradecanoate (n-C14:0)  (cytosol)
   Genes: ECJG_RS02990 or WP_000487654.1
   MetaNetX MNXR3312

188. Lysophospholipase L2 (2-acylglycerophosphoethanolamine, n-C14:1) (LPLIPAL2E141), EC 3.1.1.5
   2-Acyl-sn-glycero-3-phosphoethanolamine (n-C14:1) + H2O => sn-Glycero-3-phosphoethanolamine + H+ + tetradecenoate (n-C14:1)  (cytosol)
   Genes: WP_000487654.1 or ECJG_RS02990
   MetaNetX MNXR94218

189. Lysophospholipase L2 (2-acylglycerophosphoethanolamine, n-C16:0) (LPLIPAL2E160), EC 3.1.1.5
   2-Acyl-sn-glycero-3-phosphoethanolamine (n-C16:0) + H2O => sn-Glycero-3-phosphoethanolamine + H+ + Hexadecanoate (n-C16:0)  (cytosol)
   Genes: WP_000487654.1 or ECJG_RS02990
   MetaNetX MNXR69370

190. Lysophospholipase L2 (2-acylglycerophosphoethanolamine, n-C16:1) (LPLIPAL2E161), EC 3.1.1.5
   2-Acyl-sn-glycero-3-phosphoethanolamine (n-C16:1) + H2O => sn-Glycero-3-phosphoethanolamine + H+ + Hexadecenoate (n-C16:1)  (cytosol)
   Genes: WP_000487654.1 or ECJG_RS02990
   MetaNetX MNXR94219

191. Lysophospholipase L2 (2-acylglycerophosphoethanolamine, n-C18:0) (LPLIPAL2E180), EC 3.1.1.5
   2-Acyl-sn-glycero-3-phosphoethanolamine (n-C18:0) + H2O => sn-Glycero-3-phosphoethanolamine + H+ + octadecanoate (n-C18:0)  (cytosol)
   Genes: WP_000487654.1 or ECJG_RS02990
   MetaNetX MNXR69371

192. Lysophospholipase L2 (2-acylglycerophosphoethanolamine, n-C18:1) (LPLIPAL2E181), EC 3.1.1.5
   2-Acyl-sn-glycero-3-phosphoethanolamine (n-C18:1) + H2O => sn-Glycero-3-phosphoethanolamine + H+ + octadecenoate (n-C18:1)  (cytosol)
   Genes: WP_000487654.1 or ECJG_RS02990
   MetaNetX MNXR94220

193. Lysophospholipase L2 (2-acylglycerophosphoglycerol, n-C12:0) (LPLIPAL2G120), EC 3.1.1.5
   2-Acyl-sn-glycero-3-phosphoglycerol (n-C12:0) + H2O => laurate + Glycerophosphoglycerol + H+  (cytosol)
   Genes: ECJG_RS02990 or WP_000487654.1
   MetaNetX MNXR94221

194. Lysophospholipase L2 (2-acylglycerophosphoglycerol, n-C14:0) (LPLIPAL2G140), EC 3.1.1.5
   2-Acyl-sn-glycero-3-phosphoglycerol (n-C14:0) + H2O => Glycerophosphoglycerol + H+ + tetradecanoate (n-C14:0)  (cytosol)
   Genes: ECJG_RS02990 or WP_000487654.1
   MetaNetX MNXR94222

195. Lysophospholipase L2 (2-acylglycerophosphoglycerol, n-C14:1) (LPLIPAL2G141), EC 3.1.1.5
   2-Acyl-sn-glycero-3-phosphoglycerol (n-C14:1) + H2O => Glycerophosphoglycerol + H+ + tetradecenoate (n-C14:1)  (cytosol)
   Genes: ECJG_RS02990 or WP_000487654.1
   MetaNetX MNXR94223

196. Lysophospholipase L2 (2-acylglycerophosphoglycerol, n-C16:0) (LPLIPAL2G160), EC 3.1.1.5
   2-Acyl-sn-glycero-3-phosphoglycerol (n-C16:0) + H2O => Glycerophosphoglycerol + H+ + Hexadecanoate (n-C16:0)  (cytosol)
   Genes: ECJG_RS02990 or WP_000487654.1
   MetaNetX MNXR94224

197. Lysophospholipase L2 (2-acylglycerophosphoglycerol, n-C16:1) (LPLIPAL2G161), EC 3.1.1.5
   2-Acyl-sn-glycero-3-phosphoglycerol (n-C16:1) + H2O => Glycerophosphoglycerol + H+ + Hexadecenoate (n-C16:1)  (cytosol)
   Genes: WP_000487654.1 or ECJG_RS02990
   MetaNetX MNXR94225

198. Lysophospholipase L2 (2-acylglycerophosphoglycerol, n-C18:0) (LPLIPAL2G180), EC 3.1.1.5
   2-Acyl-sn-glycero-3-phosphoglycerol (n-C18:0) + H2O => Glycerophosphoglycerol + H+ + octadecanoate (n-C18:0)  (cytosol)
   Genes: ECJG_RS02990 or WP_000487654.1
   MetaNetX MNXR94226

199. Lysophospholipase L2 (2-acylglycerophosphoglycerol, n-C18:1) (LPLIPAL2G181), EC 3.1.1.5
   2-Acyl-sn-glycero-3-phosphoglycerol (n-C18:1) + H2O => Glycerophosphoglycerol + H+ + octadecenoate (n-C18:1)  (cytosol)
   Genes: WP_000487654.1 or ECJG_RS02990
   MetaNetX MNXR94227

200. Serine-phosphoethanolamine ethanolaminephosphohydrolase (SERPEAPH)
   H2O + Serine phosphoethanolamine <=> O-phosphonatoethanaminium(1-) + H+ + L-serine  (cytosol)
   Genes: ECJG_RS07050

201. Phosphoethanolamine Cytidyltransferase (PETHCT), EC 2.7.7.14
   CTP + O-phosphonatoethanaminium(1-) + H+ => CDP-ethanolamine(1-) + Diphosphate  (cytosol)
   Genes: ECJG_RS20275
   Rhea 24595; KEGG R02038; MetaNetX MNXR102498

202. Alkyl Acylglycerol Phosphoethanolamine Transferase (AGLPET)
   1-alkyl 2-acylglycerol + CDP-ethanolamine(1-) + H+ => 1-alkyl 2-acylglycerol 3-phosphoethanolamine + CMP + H2O  (cytosol)
   Genes: WP_000964131.1 or ECJG_RS23240

203. S-Adenosyl-L-Methionine:Ethanolamine-Phosphate N-Methyltransferase (r0480), EC 2.1.1.103
   S-Adenosyl-L-methionine + O-phosphonatoethanaminium(1-) <=> N-methylethanolaminium phosphate(1-) + S-Adenosyl-L-homocysteine + H+  (cytosol)
   Genes: WP_000139070.1
   KEGG R02037; MetaNetX MNXR105345

204. CTP:N-methylethanolamine-phosphate cytidylyltransferase (MEAPCT)
   N-methylethanolaminium phosphate(1-) + CTP + H+ <=> CDP-N-methylethanolamine + Diphosphate  (cytosol)
   Genes: ECJG_RS08865 or WP_000246154.1